L-phenylalanine biosynthesis III (cytosolic, plants) in Hyphomicrobium nitrativorans
Subsystem of Hyphomicrobium-nitrativorans (paromita98/RECONSTRUCTION-OF-GENOME-SCALE-METABOLIC-MODEL), a genome-scale metabolic model of Hyphomicrobium nitrativorans. It holds 6 reactions and 3 genes.

- H+ + Pretyrosine → CO2 + H2O + L-Phenylalanine in the cytosol. L-arogenate hydro-lyase (decarboxylating; L-phenylalanine-forming) (EC 4.2.1.51), encoded by NC_022997_1_1110490_1109675.
- 2-Oxoglutarate + L-Phenylalanine ⇌ L-Glutamate + Phenylpyruvate in the cytosol. L-Phenylalanine:2-oxoglutarate aminotransferase (EC 2.6.1.1, 2.6.1.57, 2.6.1.27), encoded by NC_022997_1_1834355_1835497 or NC_022997_1_1912872_1914077.
- 2-Oxoglutarate + L-Tyrosine ⇌ L-Glutamate + p-hydroxyphenylpyruvate in the cytosol. L-Tyrosine:2-oxoglutarate aminotransferase (EC 2.6.1.1), encoded by NC_022997_1_1834355_1835497 or NC_022997_1_1912872_1914077.
- L-Glutamate + 4-methylthio 2-oxobutyrate ⇌ 2-Oxoglutarate + L-Methionine in the cytosol. 2-keto-4-methylthiobutyrate transamination (EC 2.6.1.57), encoded by NC_022997_1_1834355_1835497.
- Oxaloacetate + Pretyrosine ⇌ L-Aspartate + Prephenate in the cytosol. L-arogenate:2-oxoglutarate aminotransferase (EC 2.6.1.78), encoded by NC_022997_1_1834355_1835497 or NC_022997_1_1912872_1914077.
- H+ + Prephenate → CO2 + H2O + Phenylpyruvate in the cytosol. prephenate hydro-lyase (decarboxylating; phenylpyruvate-forming) (EC 4.2.1.51), encoded by NC_022997_1_1110490_1109675.

Genes: NC_022997_1_1110490_1109675, NC_022997_1_1834355_1835497, NC_022997_1_1912872_1914077